155 (SBRG/bigg_models): Transport, Inner Membrane (part 1 of 2)
Organism: Escherichia coli str. K-12 substr. MG1655
332 reactions and 248 genes.

- 1,2-Diacyl-sn-glycerol (didodecanoyl, n-C12:0) [periplasm] -> 1,2-Diacyl-sn-glycerol (didodecanoyl, n-C12:0) [cytosol]. 1,2 diacylglycerol transport via flipping (periplasm to cytoplasm, n-C12:0), no gene assigned.
- 1,2-Diacyl-sn-glycerol (ditetradecanoyl, n-C14:0) [periplasm] -> 1,2-Diacyl-sn-glycerol (ditetradecanoyl, n-C14:0) [cytosol]. 1,2 diacylglycerol transport via flipping (periplasm to cytoplasm, n-C14:0), no gene assigned.
- 1,2-Diacyl-sn-glycerol (ditetradec-7-enoyl, n-C14:1) [periplasm] -> 1,2-Diacyl-sn-glycerol (ditetradec-7-enoyl, n-C14:1) [cytosol]. 1,2 diacylglycerol transport via flipping (periplasm to cytoplasm, n-C14:1), no gene assigned.
- 1,2-Diacyl-sn-glycerol (dihexadecanoyl, n-C16:0) [periplasm] -> 1,2-Diacyl-sn-glycerol (dihexadecanoyl, n-C16:0) [cytosol]. 1,2 diacylglycerol transport via flipping (periplasm to cytoplasm, n-C16:0), no gene assigned.
- 1,2-Diacyl-sn-glycerol (dihexadec-9-enoyl, n-C16:1) [periplasm] -> 1,2-Diacyl-sn-glycerol (dihexadec-9-enoyl, n-C16:1) [cytosol]. 1,2 diacylglycerol transport via flipping (periplasm to cytoplasm, n-C16:1), no gene assigned.
- 1,2-Diacyl-sn-glycerol (dioctadecanoyl, n-C18:0) [periplasm] -> 1,2-Diacyl-sn-glycerol (dioctadecanoyl, n-C18:0) [cytosol]. 1,2 diacylglycerol transport via flipping (periplasm to cytoplasm, n-C18:0), no gene assigned.
- 1,2-Diacyl-sn-glycerol (dioctadec-11-enoyl, n-C18:1) [periplasm] -> 1,2-Diacyl-sn-glycerol (dioctadec-11-enoyl, n-C18:1) [cytosol]. 1,2 diacylglycerol transport via flipping (periplasm to cytoplasm, n-C18:1), no gene assigned.
- (R)-Propane-1,2-diol [periplasm] <-> (R)-Propane-1,2-diol [cytosol]. (R)-Propane-1,2-diol facilitated transport (periplasm), no gene assigned.
- (S)-Propane-1,2-diol [periplasm] <-> (S)-Propane-1,2-diol [cytosol]. (S)-Propane-1,2-diol facilitated transport (periplasm), no gene assigned.
- ATP [cytosol] + H2O [cytosol] + 1,4-alpha-D-glucan [periplasm] -> ADP [cytosol] + H+ [cytosol] + 1,4-alpha-D-glucan [cytosol] + Phosphate [cytosol]. 1,4-alpha-D-glucan transport via ABC system (periplasm), encoded by malE [b4034] and malF [b4033] and malG [b4032] and malK [b4035].
- 2,3-diaminopropionate [periplasm] + H+ [periplasm] -> 2,3-diaminopropionate [cytosol] + H+ [cytosol]. 2,3-diaminopropionate transport in via proton symport, no gene assigned.
- 2-dodecanoyl-sn-glycerol 3-phosphate [periplasm] -> 2-dodecanoyl-sn-glycerol 3-phosphate [cytosol]. 2-Acyl-sn-glycero-3-phosphatidate (n-C12:0) transporter via facilitated diffusion (periplasm), encoded by lplT [b2835].
- 2-tetradecanoyl-sn-glycerol 3-phosphate [periplasm] -> 2-tetradecanoyl-sn-glycerol 3-phosphate [cytosol]. 2-Acyl-sn-glycero-3-phosphatidate (n-C14:0) transporter via facilitated diffusion (periplasm), encoded by lplT [b2835].
- 2-tetradec-7-enoyl-sn-glycerol 3-phosphate [periplasm] -> 2-tetradec-7-enoyl-sn-glycerol 3-phosphate [cytosol]. 2-Acyl-sn-glycero-3-phosphatidate (n-C14:1) transporter via facilitated diffusion (periplasm), encoded by lplT [b2835].
- 2-hexadecanoyl-sn-glycerol 3-phosphate [periplasm] -> 2-hexadecanoyl-sn-glycerol 3-phosphate [cytosol]. 2-Acyl-sn-glycero-3-phosphatidate (n-C16:0) transporter via facilitated diffusion (periplasm), encoded by lplT [b2835].
- 2-hexadec-9-enoyl-sn-glycerol 3-phosphate [periplasm] -> 2-hexadec-9-enoyl-sn-glycerol 3-phosphate [cytosol]. 2-Acyl-sn-glycero-3-phosphatidate (n-C16:1) transporter via facilitated diffusion (periplasm), encoded by lplT [b2835].
- 2-octadecanoyl-sn-glycerol 3-phosphate [periplasm] -> 2-octadecanoyl-sn-glycerol 3-phosphate [cytosol]. 2-Acyl-sn-glycero-3-phosphatidate (n-C18:0) transporter via facilitated diffusion (periplasm), encoded by lplT [b2835].
- 2-octadec-11-enoyl-sn-glycerol 3-phosphate [periplasm] -> 2-octadec-11-enoyl-sn-glycerol 3-phosphate [cytosol]. 2-Acyl-sn-glycero-3-phosphatidate (n-C18:1) transporter via facilitated diffusion (periplasm), encoded by lplT [b2835].
- 2-Acyl-sn-glycero-3-phosphoethanolamine (n-C12:0) [periplasm] -> 2-Acyl-sn-glycero-3-phosphoethanolamine (n-C12:0) [cytosol]. 2-Acyl-sn-glycero-3-phosphoethanolamine (n-C12:0) transporter via facilitated diffusion (periplasm), encoded by lplT [b2835].
- 2-Acyl-sn-glycero-3-phosphoethanolamine (n-C14:0) [periplasm] -> 2-Acyl-sn-glycero-3-phosphoethanolamine (n-C14:0) [cytosol]. 2-Acyl-sn-glycero-3-phosphoethanolamine (n-C14:0) transporter via facilitated diffusion (periplasm), encoded by lplT [b2835].
- 2-Acyl-sn-glycero-3-phosphoethanolamine (n-C14:1) [periplasm] -> 2-Acyl-sn-glycero-3-phosphoethanolamine (n-C14:1) [cytosol]. 2-Acyl-sn-glycero-3-phosphoethanolamine (n-C14:1) transporter via facilitated diffusion (periplasm), encoded by lplT [b2835].
- 2-Acyl-sn-glycero-3-phosphoethanolamine (n-C16:0) [periplasm] -> 2-Acyl-sn-glycero-3-phosphoethanolamine (n-C16:0) [cytosol]. 2-Acyl-sn-glycero-3-phosphoethanolamine (n-C16:0) transporter via facilitated diffusion (periplasm), encoded by lplT [b2835].
- 2-Acyl-sn-glycero-3-phosphoethanolamine (n-C16:1) [periplasm] -> 2-Acyl-sn-glycero-3-phosphoethanolamine (n-C16:1) [cytosol]. 2-Acyl-sn-glycero-3-phosphoethanolamine (n-C16:1) transporter via facilitated diffusion (periplasm), encoded by lplT [b2835].
- 2-Acyl-sn-glycero-3-phosphoethanolamine (n-C18:0) [periplasm] -> 2-Acyl-sn-glycero-3-phosphoethanolamine (n-C18:0) [cytosol]. 2-Acyl-sn-glycero-3-phosphoethanolamine (n-C18:0) transporter via facilitated diffusion (periplasm), encoded by lplT [b2835].
- 2-Acyl-sn-glycero-3-phosphoethanolamine (n-C18:1) [periplasm] -> 2-Acyl-sn-glycero-3-phosphoethanolamine (n-C18:1) [cytosol]. 2-Acyl-sn-glycero-3-phosphoethanolamine (n-C18:1) transporter via facilitated diffusion (periplasm), encoded by lplT [b2835].
- 2-Acyl-sn-glycero-3-phosphoglycerol (n-C12:0) [periplasm] -> 2-Acyl-sn-glycero-3-phosphoglycerol (n-C12:0) [cytosol]. 2-Acyl-sn-glycero-3-phosphoglycerol (n-C12:0) transporter via facilitated diffusion (periplasm), encoded by lplT [b2835].
- 2-Acyl-sn-glycero-3-phosphoglycerol (n-C14:0) [periplasm] -> 2-Acyl-sn-glycero-3-phosphoglycerol (n-C14:0) [cytosol]. 2-Acyl-sn-glycero-3-phosphoglycerol (n-C14:0) transporter via facilitated diffusion (periplasm), encoded by lplT [b2835].
- 2-Acyl-sn-glycero-3-phosphoglycerol (n-C14:1) [periplasm] -> 2-Acyl-sn-glycero-3-phosphoglycerol (n-C14:1) [cytosol]. 2-Acyl-sn-glycero-3-phosphoglycerol (n-C14:1) transporter via facilitated diffusion (periplasm), encoded by lplT [b2835].
- 2-Acyl-sn-glycero-3-phosphoglycerol (n-C16:0) [periplasm] -> 2-Acyl-sn-glycero-3-phosphoglycerol (n-C16:0) [cytosol]. 2-Acyl-sn-glycero-3-phosphoglycerol (n-C16:0) transporter via facilitated diffusion (periplasm), encoded by lplT [b2835].
- 2-Acyl-sn-glycero-3-phosphoglycerol (n-C16:1) [periplasm] -> 2-Acyl-sn-glycero-3-phosphoglycerol (n-C16:1) [cytosol]. 2-Acyl-sn-glycero-3-phosphoglycerol (n-C16:1) transporter via facilitated diffusion (periplasm), encoded by lplT [b2835].
- 2-Acyl-sn-glycero-3-phosphoglycerol (n-C18:0) [periplasm] -> 2-Acyl-sn-glycero-3-phosphoglycerol (n-C18:0) [cytosol]. 2-Acyl-sn-glycero-3-phosphoglycerol (n-C18:0) transporter via facilitated diffusion (periplasm), encoded by lplT [b2835].
- 2-Acyl-sn-glycero-3-phosphoglycerol (n-C18:1) [periplasm] -> 2-Acyl-sn-glycero-3-phosphoglycerol (n-C18:1) [cytosol]. 2-Acyl-sn-glycero-3-phosphoglycerol (n-C18:1) transporter via facilitated diffusion (periplasm), encoded by lplT [b2835].
- H+ [cytosol] + 3-Hydroxypropanoate [cytosol] -> H+ [periplasm] + 3-Hydroxypropanoate [periplasm]. 3-hydroxypropionate transport via proton symport (periplasm), no gene assigned.
- H+ [periplasm] + 5-Dehydro-D-gluconate [periplasm] <-> 5-Dehydro-D-gluconate [cytosol] + H+ [cytosol]. 5-Dehydro-D-gluconate transport via proton symport, reversible (periplasm), encoded by idnT [b4265].
- H+ [cytosol] + 5-Methylthio-D-ribose [cytosol] -> 5-Methylthio-D-ribose [periplasm] + H+ [periplasm]. 5-Methylthio-D-ribose transport via proton symport (periplasm), no gene assigned.
- H+ [periplasm] + Acetoacetate [periplasm] <-> H+ [cytosol] + Acetoacetate [cytosol]. Acetoacetate transport via proton symport  (periplasm), encoded by atoE [b2223].
- Acetaldehyde [periplasm] <-> Acetaldehyde [cytosol]. Acetaldehyde reversible transport (periplasm), spontaneous (no gene).
- Phosphoenolpyruvate [cytosol] + N-Acetyl-D-glucosamine [periplasm] -> N-Acetyl-D-glucosamine 6-phosphate [cytosol] + Pyruvate [cytosol]. N-Acetyl-D-glucosamine transport via PEP:Pyr PTS  (periplasm), encoded by (crr [b2417] and ptsG [b1101] and ptsH [b2415] and ptsI [b2416]) or (nagE [b0679] and ptsH [b2415] and ptsI [b2416]).
- H+ [periplasm] + Pyruvate [periplasm] <-> Pyruvate [cytosol] + H+ [cytosol]. Pyruvate reversible transport via proton symport (periplasm), no gene assigned.
- Phosphoenolpyruvate [cytosol] + N-Acetyl-D-mannosamine [periplasm] -> Pyruvate [cytosol] + N-Acetyl-D-mannosamine 6-phosphate [cytosol]. N-acetyl-D-mannosamine transport via PTS  (periplasm), encoded by manX [b1817] and manY [b1818] and manZ [b1819] and ptsH [b2415] and ptsI [b2416].
- N-Acetylmuramate [periplasm] + Phosphoenolpyruvate [cytosol] -> N-acetylmuramate 6-phosphate [cytosol] + Pyruvate [cytosol]. N-acetylmuramate transport via PEP:Pyr PTS (periplasm), encoded by crr [b2417] and murP [b2429] and ptsH [b2415] and ptsI [b2416].
- H+ [periplasm] + N-Acetylneuraminate [periplasm] -> N-Acetylneuraminate [cytosol] + H+ [cytosol]. N-acetylneuraminate proton symport (periplasm), encoded by nanT [b3224].
- O-Acetyl-L-serine [cytosol] -> O-Acetyl-L-serine [periplasm]. O-Acetyl-L-serine export via facilitated transport, encoded by eamB [b2578] or eamA [b1533].
- H+ [periplasm] + Acetate [periplasm] <-> H+ [cytosol] + Acetate [cytosol]. Acetate reversible transport via proton symport (periplasm), no gene assigned.
- Sodium [periplasm] + Acetate [periplasm] -> Sodium [cytosol] + Acetate [cytosol]. Na+/Acetate symport (periplasm), encoded by actP [b4067].
- H+ [periplasm] + Adenine [periplasm] <-> Adenine [cytosol] + H+ [cytosol]. Adenine transport via proton symport (reversible) (periplasm), encoded by xanP [b3654] or adeP [b3714].
- Adenosine [periplasm] + H+ [periplasm] -> H+ [cytosol] + Adenosine [cytosol]. Adenosine transport in via proton symport (periplasm), encoded by nupG [b2964] or nupC [b2393].
- Adenosine [periplasm] + H+ [periplasm] <-> Adenosine [cytosol] + H+ [cytosol]. ADNt2rpp, encoded by xapB [b2406].
- ATP [cytosol] + H2O [cytosol] + Adenosylcobalamin [periplasm] -> Adenosylcobalamin [cytosol] + H+ [cytosol] + ADP [cytosol] + Phosphate [cytosol]. Adenosylcobalamin transport via ABC system (periplasm), encoded by btuC [b1711] and btuD [b1709] and btuF [b0158].
- 2-Oxoglutarate [periplasm] + H+ [periplasm] <-> H+ [cytosol] + 2-Oxoglutarate [cytosol]. 2-oxoglutarate reversible transport via symport (periplasm), encoded by kgtP [b2587].
- D-Alanyl-D-alanine [periplasm] + ATP [cytosol] + H2O [cytosol] -> ADP [cytosol] + H+ [cytosol] + D-Alanyl-D-alanine [cytosol] + Phosphate [cytosol]. D-alanyl-D-alanine (DalaDala) transport via ABC system (periplasm), encoded by (ddpA [b1487] and ddpB [b1486] and ddpC [b1485] and ddpD [b1484] and ddpF [b1483]) or (dppA [b3544] and dppB [b3543] and dppC [b3542] and dppD [b3541] and dppF [b3540]).
- L-Alanine [periplasm] + ATP [cytosol] + H2O [cytosol] -> H+ [cytosol] + ADP [cytosol] + Phosphate [cytosol] + L-Alanine [cytosol]. L-alanine transport via ABC system (periplasm), encoded by livF [b3454] and livG [b3455] and livH [b3457] and livJ [b3460] and livM [b3456].
- L-Alanine [periplasm] + H+ [periplasm] <-> H+ [cytosol] + L-Alanine [cytosol]. ALAt2rpp, no gene assigned.
- H+ [periplasm] + L-Alanine [periplasm] -> L-Alanine [cytosol] + H+ [cytosol]. L-alanine transport in via proton symport (periplasm), encoded by cycA [b4208].
- L-Alanine [periplasm] + Sodium [periplasm] -> Sodium [cytosol] + L-Alanine [cytosol]. L-alanine transport in via sodium symport (periplasm), encoded by yaaJ [b0007].
- H+ [periplasm] + Allantoin [periplasm] <-> H+ [cytosol] + Allantoin [cytosol]. Allantoin transport in via proton symport (periplasm), encoded by allW [b0511].
- H2O [cytosol] + ATP [cytosol] + D-Allose [periplasm] -> ADP [cytosol] + H+ [cytosol] + Phosphate [cytosol] + D-Allose [cytosol]. D-allose transport via ABC system (periplasm), encoded by alsA [b4087] and alsB [b4088] and alsC [b4086].
- H2O [cytosol] + Aerobactin [periplasm] + ATP [cytosol] -> ADP [cytosol] + H+ [cytosol] + Phosphate [cytosol] + Aerobactin [cytosol]. Aerobactin transport via ABC system (periplasm), encoded by fhuB [b0153] and fhuC [b0151] and fhuD [b0152].
- Phosphoenolpyruvate [cytosol] + Arbutin [periplasm] -> Pyruvate [cytosol] + Arbutin 6-phosphate [cytosol]. Arbutin transport via PEP:Pyr PTS (periplasm), encoded by (bglF [b3722] and ptsH [b2415] and ptsI [b2416]) or (ascF [b2715] and ptsH [b2415] and ptsI [b2416]).
- L-Ascorbate [periplasm] + Phosphoenolpyruvate [cytosol] -> Pyruvate [cytosol] + L-ascorbate-6-phosphate [cytosol]. L-ascorbate transport via PEP:Pyr PTS (periplasm), encoded by ptsH [b2415] and ptsI [b2416] and ulaC [b4195] and ulaB [b4194] and ulaA [b4193].
- L-Asparagine [periplasm] + ATP [cytosol] + H2O [cytosol] -> ADP [cytosol] + H+ [cytosol] + L-Asparagine [cytosol] + Phosphate [cytosol]. L-asparagine transport via ABC system (periplasm), no gene assigned.
- H+ [periplasm] + L-Asparagine [periplasm] <-> H+ [cytosol] + L-Asparagine [cytosol]. L-asparagine reversible transport via proton symport (periplasm), encoded by ansP [b1453].
- H2O [cytosol] + ATP [cytosol] + arsenite [cytosol] -> ADP [cytosol] + H+ [cytosol] + arsenite [periplasm] + Phosphate [cytosol]. Arsenite efflux via ATP hydrolysis (periplasm) (EC 3.6.3.16), encoded by arsB [b3502].
- Dimethyl sulfoxide [periplasm] <-> Dimethyl sulfoxide [cytosol]. Dimethyl sulfoxide transport via diffusion (periplasm), spontaneous (no gene).
- L-Aspartate [periplasm] + ATP [cytosol] + H2O [cytosol] -> ADP [cytosol] + L-Aspartate [cytosol] + Phosphate [cytosol] + H+ [cytosol]. L-aspartate transport via ABC system (periplasm) (EC 3.6.3.21), encoded by gltI [b0655] and gltJ [b0654] and gltK [b0653] and gltL [b0652].
- H+ [periplasm] + L-Aspartate [periplasm] <-> L-Aspartate [cytosol] + H+ [cytosol]. ASPt2rpp, no gene assigned.
- L-Aspartate [periplasm] + 2 H+ [periplasm] -> L-Aspartate [cytosol] + 2 H+ [cytosol]. Aspartate transport via proton symport (2 H) (periplasm), encoded by dctA [b3528].
- 3 H+ [periplasm] + L-Aspartate [periplasm] -> L-Aspartate [cytosol] + 3 H+ [cytosol]. L-asparate transport via proton symport (3 H) (periplasm), encoded by dcuA [b4138] or dcuB [b4123].
- H+ [periplasm] + L-Aspartate [periplasm] -> H+ [cytosol] + L-Aspartate [cytosol]. L-aspartate transport in via proton symport (periplasm), encoded by gltP [b4077].
- H+ [periplasm] + beta-Alanine [periplasm] -> H+ [cytosol] + beta-Alanine [cytosol]. Beta-alanine transport in via proton symport (periplasm), encoded by cycA [b4208].
- H+ [periplasm] + Biotin [periplasm] -> H+ [cytosol] + Biotin [cytosol]. Biotin transport via proton symport (periplasm), no gene assigned.
- ATP [cytosol] + H2O [cytosol] + butanesulfonate [periplasm] -> ADP [cytosol] + H+ [cytosol] + butanesulfonate [cytosol] + Phosphate [cytosol]. Butanesulfonate transport via ABC system (periplasm), encoded by (ssuA [b0936] and ssuB [b0933] and ssuC [b0934]) or (tauA [b0365] and tauB [b0366] and tauC [b0367]).
- Butyrate (n-C4:0) [periplasm] + H+ [periplasm] <-> Butyrate (n-C4:0) [cytosol] + H+ [cytosol]. Butyrate transport via proton symport, reversible (periplasm), encoded by atoE [b2223].
- ATP [cytosol] + Cobinamide [periplasm] + H2O [cytosol] -> ADP [cytosol] + H+ [cytosol] + Cobinamide [cytosol] + Phosphate [cytosol]. Cobinamide transport via ABC system (uptake, periplasm) (EC 3.6.3.33), encoded by btuC [b1711] and btuD [b1709] and btuF [b0158].
- ATP [cytosol] + H2O [cytosol] + Cob(I)alamin [periplasm] -> H+ [cytosol] + Cob(I)alamin [cytosol] + ADP [cytosol] + Phosphate [cytosol]. Cob(1)alamin transport via ABC system (periplasm) (EC 3.6.3.33), encoded by btuC [b1711] and btuD [b1709] and btuF [b0158].
- Cys-Gly [periplasm] + ATP [cytosol] + H2O [cytosol] -> ADP [cytosol] + H+ [cytosol] + Cys-Gly [cytosol] + Phosphate [cytosol]. L-Cysteinylglycine (Cys-Gly) transport via ABC system (periplasm), encoded by dppA [b3544] and dppB [b3543] and dppC [b3542] and dppD [b3541] and dppF [b3540].
- H2O [cytosol] + ATP [cytosol] + Choline [periplasm] -> ADP [cytosol] + H+ [cytosol] + Phosphate [cytosol] + Choline [cytosol]. Choline transport via ABC system (periplasm), encoded by yehW [b2128] and yehX [b2129] and yehY [b2130] and osmF [b2131].
- Choline [periplasm] + H+ [periplasm] -> H+ [cytosol] + Choline [cytosol]. Choline transport via proton symport (periplasm), encoded by betT [b0314] or yeaV [b1801].
- N,N'-diacetylchitobiose [periplasm] + Phosphoenolpyruvate [cytosol] -> Pyruvate [cytosol] + diacetylchitobiose-6-phosphate [cytosol]. Chitobiose transport via PEP:Pyr PTS (periplasm), encoded by ptsI [b2416].
- CO2 [periplasm] <-> CO2 [cytosol]. CO2 transporter via diffusion (periplasm), spontaneous (no gene).
- ATP [cytosol] + H2O [cytosol] + coprogen [periplasm] -> ADP [cytosol] + H+ [cytosol] + Phosphate [cytosol] + coprogen [cytosol]. Coprogen transport via ABC system (periplasm), encoded by fhuB [b0153] and fhuC [b0151] and fhuD [b0152].
- ATP [cytosol] + H2O [cytosol] + L-Carnitine [periplasm] -> ADP [cytosol] + H+ [cytosol] + Phosphate [cytosol] + L-Carnitine [cytosol]. L-carnitine transport via ABC system (periplasm), encoded by proV [b2677] and proW [b2678] and proX [b2679].
- L-Carnitine [periplasm] + H+ [periplasm] <-> L-Carnitine [cytosol] + H+ [cytosol]. L-carnitine outward transport (H+ antiport), encoded by proP [b4111].
- gamma-butyrobetaine [cytosol] + L-Carnitine [periplasm] -> gamma-butyrobetaine [periplasm] + L-Carnitine [cytosol]. Carnitine/butyrobetaine antiporter (periplasm), encoded by caiT [b0040].
- H+ [periplasm] + Cytosine [periplasm] -> Cytosine [cytosol] + H+ [cytosol]. Cytosine transport in via proton symport (periplasm), encoded by codB [b0336].
- H2O [cytosol] + ATP [cytosol] + crotonobetaine [periplasm] -> ADP [cytosol] + H+ [cytosol] + crotonobetaine [cytosol] + Phosphate [cytosol]. Crotonobetaine transport via ABC system (periplasm), encoded by proV [b2677] and proW [b2678] and proX [b2679].
- H+ [periplasm] + crotonobetaine [periplasm] <-> H+ [cytosol] + crotonobetaine [cytosol]. Cronobetaine outward transport (H+ antiport), encoded by proP [b4111].
- Cyanate [periplasm] + H+ [periplasm] -> H+ [cytosol] + Cyanate [cytosol]. Cyanate transport via proton symport (periplasm), encoded by cynX [b0341].
- H2O [cytosol] + ATP [cytosol] + D-Cysteine [periplasm] -> ADP [cytosol] + D-Cysteine [cytosol] + Phosphate [cytosol] + H+ [cytosol]. D-cysteine uptake via ABC system (periplasm), no gene assigned.
- Cytidine [periplasm] + H+ [periplasm] -> Cytidine [cytosol] + H+ [cytosol]. Cytidine transport in via proton symport (periplasm), encoded by nupC [b2393] or nupG [b2964].
- H+ [periplasm] + Cytidine [periplasm] <-> H+ [cytosol] + Cytidine [cytosol]. CYTDt2rpp, encoded by xapB [b2406].
- D-Lactate [periplasm] + H+ [periplasm] <-> H+ [cytosol] + D-Lactate [cytosol]. D-LACt2pp, encoded by lldP [b3603] or glcA [b2975].
- Deoxyadenosine [periplasm] + H+ [periplasm] -> H+ [cytosol] + Deoxyadenosine [cytosol]. Deoxyadenosine transport in via proton symport (periplasm), encoded by nupG [b2964] or nupC [b2393].
- H+ [periplasm] + D-Alanine [periplasm] -> D-Alanine [cytosol] + H+ [cytosol]. D-alanine transport in via proton symport (periplasm), encoded by cycA [b4208].
- meso-2,6-Diaminoheptanedioate [periplasm] + ATP [cytosol] + H2O [cytosol] -> ADP [cytosol] + H+ [cytosol] + meso-2,6-Diaminoheptanedioate [cytosol] + Phosphate [cytosol]. M-diaminopimelic acid ABC transport (periplasm), no gene assigned.
- Deoxycytidine [periplasm] + H+ [periplasm] -> H+ [cytosol] + Deoxycytidine [cytosol]. Deoxycytidine transport in via proton symport (periplasm), encoded by nupC [b2393] or nupG [b2964].
- H+ [periplasm] + 2-Dehydro-3-deoxy-D-gluconate [periplasm] <-> H+ [cytosol] + 2-Dehydro-3-deoxy-D-gluconate [cytosol]. 2-dehydro-3-deoxy-D-gluconate transport via proton symport, reversible (periplasm), encoded by kdgT [b3909].
- H+ [periplasm] + Deoxyguanosine [periplasm] -> H+ [cytosol] + Deoxyguanosine [cytosol]. Deoxyguanosine transport in via proton symport (periplasm), encoded by nupG [b2964].
- Dihydroxyacetone [periplasm] <-> Dihydroxyacetone [cytosol]. Dihydroxyacetone transport via facilitated diffusion (periplasm), no gene assigned.
- H+ [periplasm] + Deoxyinosine [periplasm] -> H+ [cytosol] + Deoxyinosine [cytosol]. Deoxyinosine transport in via proton symport (periplasm), encoded by nupG [b2964].
- H+ [periplasm] + D-Serine [periplasm] -> H+ [cytosol] + D-Serine [cytosol]. D-serine transport in via proton symport (periplasm), encoded by cycA [b4208].
- Deoxyuridine [periplasm] + H+ [periplasm] -> H+ [cytosol] + Deoxyuridine [cytosol]. Deoxyuridine transport in via proton symport (periplasm), encoded by nupG [b2964] or nupC [b2393].
- H+ [periplasm] + Ethanolamine [periplasm] -> Ethanolamine [cytosol] + H+ [cytosol]. Ethanolamine transport in via proton symport, no gene assigned.
- ethanesulfonate [periplasm] + ATP [cytosol] + H2O [cytosol] -> H+ [cytosol] + ADP [cytosol] + Phosphate [cytosol] + ethanesulfonate [cytosol]. Ethanesulfonate transport via ABC system (periplasm), encoded by ssuA [b0936] and ssuB [b0933] and ssuC [b0934].
- Ethanol [periplasm] <-> Ethanol [cytosol]. Ethanol reversible transport via diffusion (periplasm), spontaneous (no gene).
- 2 Phosphate [cytosol] + D-Fructose 6-phosphate [periplasm] -> D-Fructose 6-phosphate [cytosol] + 2 Phosphate [periplasm]. Fructose-6-phosphate transport via phosphate antiport (periplasm), encoded by uhpT [b3666].
- Formaldehyde [periplasm] <-> Formaldehyde [cytosol]. Formaldehyde transport via diffusion (periplasm), spontaneous (no gene).
- H+ [periplasm] + Enterochelin [cytosol] -> H+ [cytosol] + Enterochelin [periplasm]. Enterochelin transport (secretion), encoded by entS [b0591].
- H+ [periplasm] + fructoselysine [periplasm] -> H+ [cytosol] + fructoselysine [cytosol]. Fructoselysine transport via proton symport (periplasm), encoded by frlA [b3370].
- D-Fructuronate [periplasm] + H+ [periplasm] <-> H+ [cytosol] + D-Fructuronate [cytosol]. D-fructuronate transport via proton symport, reversible (periplasm), encoded by gntP [b4321].
- Phosphoenolpyruvate [cytosol] + D-Fructose [periplasm] -> D-Fructose 6-phosphate [cytosol] + Pyruvate [cytosol]. Fructose transport via PEP:Pyr PTS (f6p generating) (periplasm), encoded by manX [b1817] and manY [b1818] and manZ [b1819] and ptsH [b2415] and ptsI [b2416].
- Phosphoenolpyruvate [cytosol] + D-Fructose [periplasm] -> Pyruvate [cytosol] + D-Fructose 1-phosphate [cytosol]. D-fructose transport via PEP:Pyr PTS (periplasm), encoded by fruA [b2167] and fruB [b2169] and ptsH [b2415] and ptsI [b2416].
- H+ [periplasm] + L-Fucose [periplasm] <-> H+ [cytosol] + L-Fucose [cytosol]. L-fucose transport via proton symport (periplasm), encoded by fucP [b2801].
- 2 H+ [periplasm] + Fumarate [periplasm] -> 2 H+ [cytosol] + Fumarate [cytosol]. Fumarate transport via proton symport (2 H) (periplasm), encoded by dctA [b3528].
- Fumarate [periplasm] + 3 H+ [periplasm] -> Fumarate [cytosol] + 3 H+ [cytosol]. Fumarate transport via proton symport (3 H) (periplasm), encoded by dcuA [b4138] or dcuB [b4123] or dcuC [b0621].
- H2O [cytosol] + sn-Glycero-3-phosphocholine [periplasm] + ATP [cytosol] -> ADP [cytosol] + H+ [cytosol] + Phosphate [cytosol] + sn-Glycero-3-phosphocholine [cytosol]. Sn-glycerol-3-phosphocholine transport via ABC system (periplasm), encoded by ugpA [b3452] and ugpB [b3453] and ugpC [b3450] and ugpE [b3451].
- ATP [cytosol] + H2O [cytosol] + sn-Glycero-3-phosphoethanolamine [periplasm] -> ADP [cytosol] + H+ [cytosol] + Phosphate [cytosol] + sn-Glycero-3-phosphoethanolamine [cytosol]. Sn-glycerol-3-phosphoethanolamine transport via ABC system (periplasm), encoded by ugpA [b3452] and ugpB [b3453] and ugpC [b3450] and ugpE [b3451].
- ATP [cytosol] + Glycerophosphoglycerol [periplasm] + H2O [cytosol] -> ADP [cytosol] + H+ [cytosol] + Glycerophosphoglycerol [cytosol] + Phosphate [cytosol]. Sn-glycerol-3-phosphoglycerol transport via ABC system (periplasm), encoded by ugpA [b3452] and ugpB [b3453] and ugpC [b3450] and ugpE [b3451].
- H2O [cytosol] + ATP [cytosol] + sn-Glycero-3-phospho-1-inositol [periplasm] -> ADP [cytosol] + sn-Glycero-3-phospho-1-inositol [cytosol] + Phosphate [cytosol] + H+ [cytosol]. Sn-glycerol-3-phosphoethanolamine transport via ABC system (periplasm), encoded by ugpA [b3452] and ugpB [b3453] and ugpC [b3450] and ugpE [b3451].
- Glycerophosphoserine [periplasm] + ATP [cytosol] + H2O [cytosol] -> ADP [cytosol] + H+ [cytosol] + Glycerophosphoserine [cytosol] + Phosphate [cytosol]. Sn-glycerol-3-phosphoserine transport via ABC system (periplasm), encoded by ugpA [b3452] and ugpB [b3453] and ugpC [b3450] and ugpE [b3451].
- 2 Phosphate [cytosol] + D-Glucose 6-phosphate [periplasm] -> D-Glucose 6-phosphate [cytosol] + 2 Phosphate [periplasm]. Glucose-6-phosphate transport via phosphate antiport (periplasm), encoded by uhpT [b3666].
- L-Galactonate [periplasm] + H+ [periplasm] -> L-Galactonate [cytosol] + H+ [cytosol]. L-galactonate transport via proton symport (periplasm), encoded by lgoT [b4356].
- H+ [periplasm] + D-Galactonate [periplasm] -> D-Galactonate [cytosol] + H+ [cytosol]. D-galactonate transport via proton symport (periplasm), encoded by dgoT [b3691].
- D-Galactarate [periplasm] + H+ [periplasm] <-> D-Galactarate [cytosol] + H+ [cytosol]. D-galactarte transport via proton symport, reversible (periplasm), encoded by gudP [b2789] or garP [b3127].
- Galactitol [periplasm] + Phosphoenolpyruvate [cytosol] -> Pyruvate [cytosol] + Galactitol 1-phosphate [cytosol]. Galactitol transport via PEP:Pyr PTS (periplasm), encoded by gatA [b2094] and gatB [b2093] and gatC [b2092] and ptsH [b2415] and ptsI [b2416].
- H+ [periplasm] + D-Galacturonate [periplasm] <-> H+ [cytosol] + D-Galacturonate [cytosol]. D-galacturonate transport via proton symport, reversible (periplasm), encoded by exuT [b3093].
- H2O [cytosol] + D-Galactose [periplasm] + ATP [cytosol] -> D-Galactose [cytosol] + H+ [cytosol] + ADP [cytosol] + Phosphate [cytosol]. D-galactose transport via ABC system (periplasm) (EC 3.6.3.17), encoded by (mglA [b2149] and mglB [b2150] and mglC [b2148]) or (yjfF [b4231] and ytfQ [b4227] and ytfR [b4485] and ytfT [b4230]).
- D-Galactose [periplasm] + H+ [periplasm] -> D-Galactose [cytosol] + H+ [cytosol]. D-galactose transport in via proton symport (periplasm), encoded by galP [b2943].
- 2 Phosphate [cytosol] + D-Glucosamine 6-phosphate [periplasm] -> D-Glucosamine 6-phosphate [cytosol] + 2 Phosphate [periplasm]. D-Glucosamine 6-phosphate transport via phosphate antiport (periplasm), encoded by uhpT [b3666].
- Phosphoenolpyruvate [cytosol] + D-Glucosamine [periplasm] -> Pyruvate [cytosol] + D-Glucosamine 6-phosphate [cytosol]. D-glucosamine transport via PEP:Pyr PTS (periplasm), encoded by manX [b1817] and manY [b1818] and manZ [b1819] and ptsH [b2415] and ptsI [b2416].
- H+ [periplasm] + D-Gluconate [periplasm] <-> H+ [cytosol] + D-Gluconate [cytosol]. D-gluconate transport via proton symport, reversible (periplasm), encoded by gntP [b4321] or gntU [b4476] or gntT [b3415] or idnT [b4265].
- H+ [periplasm] + D-Glucarate [periplasm] <-> H+ [cytosol] + D-Glucarate [cytosol]. D-glucarate transport via proton symport, reversible (periplasm), encoded by garP [b3127] or gudP [b2789].
- H+ [periplasm] + D-Glucuronate [periplasm] <-> H+ [cytosol] + D-Glucuronate [cytosol]. D-glucuronate transport via proton symport, reversible (periplasm), encoded by kdgT [b3909] or exuT [b3093].
- D-Glucose [periplasm] + ATP [cytosol] + H2O [cytosol] -> ADP [cytosol] + H+ [cytosol] + D-Glucose [cytosol] + Phosphate [cytosol]. D-glucose transport via ABC system (periplasm) (EC 3.6.3.17), encoded by mglA [b2149] and mglB [b2150] and mglC [b2148].
- Phosphoenolpyruvate [cytosol] + D-Glucose [periplasm] -> D-Glucose 6-phosphate [cytosol] + Pyruvate [cytosol]. D-glucose transport via PEP:Pyr PTS (periplasm), encoded by (crr [b2417] and malX [b1621] and ptsH [b2415] and ptsI [b2416]) or (crr [b2417] and ptsG [b1101] and ptsH [b2415] and ptsI [b2416]) or (manX [b1817] and manY [b1818] and manZ [b1819] and ptsH [b2415] and ptsI [b2416]).
- H+ [periplasm] + D-Glucose [periplasm] -> D-Glucose [cytosol] + H+ [cytosol]. D-glucose transport in via proton symport (periplasm), encoded by galP [b2943].
- ATP [cytosol] + H2O [cytosol] + L-Glutamine [periplasm] -> ADP [cytosol] + H+ [cytosol] + L-Glutamine [cytosol] + Phosphate [cytosol]. L-glutamine transport via ABC system (periplasm) (EC 3.6.3.21), encoded by glnH [b0811] and glnP [b0810] and glnQ [b0809].
- ATP [cytosol] + H2O [cytosol] + L-Glutamate [periplasm] -> ADP [cytosol] + H+ [cytosol] + Phosphate [cytosol] + L-Glutamate [cytosol]. L-glutamate transport via ABC system (periplasm) (EC 3.6.3.21), encoded by gltI [b0655] and gltJ [b0654] and gltK [b0653] and gltL [b0652].
- L-Glutamate [periplasm] + 4-Aminobutanoate [cytosol] <-> L-Glutamate [cytosol] + 4-Aminobutanoate [periplasm]. 4-aminobutyrate/glutamate antiport (periplasm), encoded by gadC [b1492].
- 4-Aminobutanoate [periplasm] + H+ [periplasm] -> 4-Aminobutanoate [cytosol] + H+ [cytosol]. 4-aminobutyrate transport in via proton symport (periplasm), encoded by gabP [b2663].
- H+ [periplasm] + L-Glutamate [periplasm] <-> H+ [cytosol] + L-Glutamate [cytosol]. L-glutamate transport via proton symport, reversible (periplasm), encoded by gltP [b4077].
- L-Glutamate [periplasm] + Sodium [periplasm] -> Sodium [cytosol] + L-Glutamate [cytosol]. Na+/glutamate symport (periplasm), encoded by gltS [b3653].
- D-Glyceraldehyde [periplasm] <-> D-Glyceraldehyde [cytosol]. Glyceraldehyde facilitated diffusion (periplasm), encoded by glpF [b3927].
- Glycine betaine [periplasm] + ATP [cytosol] + H2O [cytosol] -> ADP [cytosol] + Phosphate [cytosol] + Glycine betaine [cytosol] + H+ [cytosol]. Glycine betaine transport via ABC system (periplasm), encoded by yehW [b2128] and yehX [b2129] and yehY [b2130] and osmF [b2131].
- Glycine betaine [periplasm] + H+ [periplasm] -> Glycine betaine [cytosol] + H+ [cytosol]. Glycine betaine transport via proton symport (periplasm), encoded by yeaV [b1801] or proP [b4111].
- Glycerol 2-phosphate [periplasm] + H2O [cytosol] + ATP [cytosol] -> ADP [cytosol] + Glycerol 2-phosphate [cytosol] + Phosphate [cytosol] + H+ [cytosol]. Sn-Glycerol 2-phosphate transport via ABC system (periplasm), encoded by ugpA [b3452] and ugpB [b3453] and ugpC [b3450] and ugpE [b3451].
- ATP [cytosol] + H2O [cytosol] + Glycerol 3-phosphate [periplasm] -> ADP [cytosol] + Glycerol 3-phosphate [cytosol] + Phosphate [cytosol] + H+ [cytosol]. Sn-Glycerol 3-phosphate transport via ABC system (periplasm) (EC 3.6.3.20), encoded by ugpA [b3452] and ugpB [b3453] and ugpC [b3450] and ugpE [b3451].
- Phosphate [cytosol] + Glycerol 3-phosphate [periplasm] -> Glycerol 3-phosphate [cytosol] + Phosphate [periplasm]. Glycerol-3-phosphate : phosphate antiporter (periplasm), encoded by glpT [b2240].
- (R)-Glycerate [periplasm] + H+ [periplasm] <-> H+ [cytosol] + (R)-Glycerate [cytosol]. D-glycerate transport via proton symport, reversible (periplasm), encoded by gudP [b2789] or garP [b3127].
- H+ [periplasm] + Glycolate [periplasm] <-> H+ [cytosol] + Glycolate [cytosol]. Glycolate transport via proton symport, reversible (periplasm), encoded by lldP [b3603] or glcA [b2975].
- Glycolate [periplasm] + Sodium [periplasm] -> Glycolate [cytosol] + Sodium [cytosol]. Glycolate transport via sodium symport (periplasm), encoded by actP [b4067].
- Glycerol [cytosol] <-> Glycerol [periplasm]. Glycerol transport via channel (periplasm), encoded by glpF [b3927] (can also be spontaneous).
- Glycine [periplasm] + H+ [periplasm] -> Glycine [cytosol] + H+ [cytosol]. Glycine transport in via proton symport (periplasm), encoded by cycA [b4208] or yeaV [b1801].
- Glycine [periplasm] + H+ [periplasm] <-> H+ [cytosol] + Glycine [cytosol]. GLYt2rpp, no gene assigned.
- Sodium [periplasm] + Glycine [periplasm] -> Sodium [cytosol] + Glycine [cytosol]. Glycine transport in via sodium symport (periplasm), encoded by yaaJ [b0007].
- Guanosine [periplasm] + H+ [periplasm] -> H+ [cytosol] + Guanosine [cytosol]. Guanosine transport in via proton symport (periplasm), encoded by nupG [b2964].
- H+ [periplasm] + Guanine [periplasm] -> H+ [cytosol] + Guanine [cytosol]. Guanine transport in via proton symport (periplasm), encoded by xanP [b3654].
- Guanine [periplasm] <-> Guanine [cytosol]. Guanine transport via diffusion (periplasm), no gene assigned.
- H2O [periplasm] <-> H2O [cytosol]. H2O transport via diffusion (periplasm), encoded by aqpZ [b0875] (can also be spontaneous).
- Hydrogen sulfide [cytosol] -> Hydrogen sulfide [periplasm]. H2s transport (periplasm), spontaneous (no gene).
- H2 [periplasm] <-> H2 [cytosol]. Hydrogen transport diffusion (periplasm), spontaneous (no gene).
- H+ [periplasm] + 3-hydroxycinnamic acid [periplasm] <-> 3-hydroxycinnamic acid [cytosol] + H+ [cytosol]. 3-hydroxycinnamic acid transport via proton symport, reversible (periplasm), encoded by mhpT [b0353].
- Hexanoate (n-C6:0) [periplasm] + H+ [periplasm] <-> H+ [cytosol] + Hexanoate (n-C6:0) [cytosol]. Hexanoate transport via proton symport, reversible (periplasm), encoded by atoE [b2223].
- H2O [cytosol] + ATP [cytosol] + L-Histidine [periplasm] -> ADP [cytosol] + H+ [cytosol] + L-Histidine [cytosol] + Phosphate [cytosol]. L-histidine transport via ABC system (periplasm) (EC 3.6.3.21), encoded by hisJ [b2309] and hisM [b2307] and hisP [b2306] and hisQ [b2308].
- L-Histidine [periplasm] + H+ [periplasm] <-> H+ [cytosol] + L-Histidine [cytosol]. L-histidine reversible transport via proton symport (periplasm), encoded by aroP [b0112].
- L-Homoserine [cytosol] + H+ [periplasm] -> L-Homoserine [periplasm] + H+ [cytosol]. L-homoserineserine efflux via proton symport, encoded by rhtA [b0813] or rhtB [b3824].
- H+ [periplasm] + 3-(3-hydroxy-phenyl)propionate [periplasm] <-> H+ [cytosol] + 3-(3-hydroxy-phenyl)propionate [cytosol]. 3-(3-hydroxyphenyl)propionate transport via proton symport, reversible (periplasm), encoded by mhpT [b0353].
- Hypoxanthine [periplasm] <-> Hypoxanthine [cytosol]. Hypoxanthine transport (periplasm), no gene assigned.
- H+ [periplasm] + L-Idonate [periplasm] <-> H+ [cytosol] + L-Idonate [cytosol]. L-idonate transport via proton symport, reversible (periplasm) (EC 3.6.3), encoded by idnT [b4265].
- L-Isoleucine [periplasm] + ATP [cytosol] + H2O [cytosol] -> H+ [cytosol] + ADP [cytosol] + L-Isoleucine [cytosol] + Phosphate [cytosol]. L-isoleucine transport via ABC system (periplasm), encoded by livF [b3454] and livG [b3455] and livH [b3457] and livJ [b3460] and livM [b3456].
- H+ [periplasm] + L-Isoleucine [periplasm] <-> L-Isoleucine [cytosol] + H+ [cytosol]. L-isoleucine reversible transport via proton symport (periplasm), encoded by brnQ [b0401].